One subsystem of Lactobacillus shenzhenensis LY-73 (Tjmoutinho/Lactobacillus), a genome-scale metabolic model of Schleiferilactobacillus shenzhenensis: 14 reactions and 17 genes.
The model file names no subsystems; reactions are grouped by the subsystem or pathway that their identifiers have in BiGG, VMH, KEGG or MetaCyc, so a group may be only a fragment of its pathway.

- ATP + Glycerate <=> ADP + H+ + 3-Phosphoglycerate in the cytosol. ATP:(R)-glycerate 3-phosphotransferase (EC 2.7.1.31), encoded by (1231336_._3_._peg_._1995 or 1231336_._3_._peg_._2835) or 1231336_._3_._peg_._2768.
- NAD + 3-Phosphoglycerate <=> NADH + H+ + 3-Phosphonooxypyruvate in the cytosol. 3-Phospho-D-glycerate:NAD+ 2-oxidoreductase (EC 1.1.1.95), encoded by 1231336_._3_._peg_._475 or 1231336_._3_._peg_._515.
- NADPH + H+ + 4-Phospho-L-aspartate => NADP + Phosphate + L-Aspartate4-semialdehyde in the cytosol. L-Aspartate-4-semialdehyde:NADP+ oxidoreductase (phosphorylating) (EC 1.2.1.11), encoded by 1231336_._3_._peg_._1762 or 1231336_._3_._peg_._1762.
- NADP + Glycerate <=> NADPH + H+ + Hydroxypyruvate in the cytosol. D-Glycerate:NADP+ 2-oxidoreductase (EC 1.1.1.79, 1.1.1.81), encoded by 1231336_._3_._peg_._48 or 1231336_._3_._peg_._48.
- NAD + Glycerate <=> NADH + H+ + Hydroxypyruvate in the cytosol. D-Glycerate:NAD+ 2-oxidoreductase (EC 1.1.1.26, 1.1.1.29, 1.1.1.81), encoded by 1231336_._3_._peg_._48 or 1231336_._3_._peg_._48 or 1231336_._3_._peg_._48.
- NADP + Choline <=> NADPH + H+ + Betaine aldehyde in the cytosol. rxn12191 (EC 1.1.1.-, 1.1.1.1), encoded by 1231336_._3_._peg_._1134 or 1231336_._3_._peg_._1400 or 1231336_._3_._peg_._2814.
- NAD + Choline <=> NADH + H+ + Betaine aldehyde in the cytosol. choline dehydrogenase (EC 1.1.1.1), encoded by 1231336_._3_._peg_._1134 or 1231336_._3_._peg_._1400 or 1231336_._3_._peg_._2814.
- D-Serine => NH3 + Pyruvate in the cytosol. D-serine ammonia-lyase (EC 4.3.1.18), encoded by 1231336_._3_._peg_._656.
- S-Adenosyl-homocysteine + H+ + Sarcosine => S-Adenosyl-L-methionine + Glycine in the cytosol. S-Adenosyl-L-methionine:glycine N-methyltransferase (EC 2.1.1.156, 2.1.1.162, 2.1.1.20), no gene assigned.
- H2O + Glycine + 5-10-Methylenetetrahydrofolate <=> L-Serine + Tetrahydrofolate in the cytosol. 5,10-Methylenetetrahydrofolate:glycine hydroxymethyltransferase (EC 2.1.2.1), encoded by 1231336_._3_._peg_._86.
- L-Serine => NH3 + Pyruvate in the cytosol. L-serine ammonia-lyase (EC 4.2.1.13, 4.3.1.17, 4.3.1.19), encoded by 1231336_._3_._peg_._1379 and 1231336_._3_._peg_._1380.
- L-Serine + Indoleglycerol phosphate => H2O + L-Tryptophan + Glyceraldehyde3-phosphate in the cytosol. L-serine hydro-lyase [adding 1-C-(indol-3-yl)glycerol 3-phosphate; L-tryptophan and glyceraldehyde-3-phosphate-forming] (EC 4.2.1.20), encoded by 1231336_._3_._peg_._519 and 1231336_._3_._peg_._520.
- Tetrahydrofolate + S-Aminomethyldihydrolipoylprotein => NH3 + 5-10-Methylenetetrahydrofolate + Dihydrolipolprotein in the cytosol. S-aminomethyldihydrolipoylprotein:(6S)-tetrahydrofolate aminomethyltransferase (ammonia-forming) (EC 2.1.2.10), encoded by 1231336_._3_._peg_._1712.
- Glycine + Acetaldehyde => L-Threonine in the cytosol. L-threonine acetaldehyde-lyase (glycine-forming) (EC 4.1.2.5), no gene assigned.

Subsystem: Glycine, serine and threonine metabolism